One subsystem of 1262946.0 (lanl/friendlyNets), a genome-scale metabolic model of Roseburia sp. CAG:380: 17 reactions and 16 genes.
The model file names no subsystems; reactions are grouped by the subsystem or pathway that their identifiers have in BiGG, VMH, KEGG or MetaCyc, so a group may be only a fragment of its pathway.

reaction | equation | compartment | EC | gene rule | PMID
ATP:L-aspartate 4-phosphotransferase | ATP + L-Aspartate <=> 4-Phospho-L-aspartate + ADP | cytosol | 2.7.2.4 | CDC94982.1 | -
L-Aspartate-4-semialdehyde:NADP+ oxidoreductase (phosphorylating) | NADPH + H+ + 4-Phospho-L-aspartate => NADP + Phosphate + L-Aspartate4-semialdehyde | cytosol | 1.2.1.11 | CDC92867.1 | -
L-Homoserine:NAD+ oxidoreductase | L-Homoserine + NAD <=> NADH + H+ + L-Aspartate4-semialdehyde | cytosol | 1.1.1.3 | CDC92585.1 | -
L-Homoserine:NADP+ oxidoreductase | NADP + L-Homoserine <=> NADPH + H+ + L-Aspartate4-semialdehyde | cytosol | 1.1.1.3 | CDC92585.1 | -
ATP:(R)-glycerate 3-phosphotransferase | Glycerate + ATP => 3-Phosphoglycerate + ADP + H+ | cytosol | 2.7.1.31 | CDC94408.1 | -
3-Phospho-D-glycerate:NAD+ 2-oxidoreductase | NAD + 3-Phosphoglycerate <=> 3-Phosphonooxypyruvate + NADH + H+ | cytosol | 1.1.1.95 | CDC95276.1 or CDC91884.1 | -
3-Phosphoserine:2-oxoglutarate aminotransferase | 2-Oxoglutarate + phosphoserine <=> L-Glutamate + 3-Phosphonooxypyruvate | cytosol | 2.6.1.52 | CDC95277.1 | -
5,10-Methylenetetrahydrofolate:glycine hydroxymethyltransferase | Glycine + H2O + 5-10-Methylenetetrahydrofolate <=> Tetrahydrofolate + L-Serine | cytosol | 2.1.2.1 | CDC93045.1 | -
L-serine ammonia-lyase | L-Serine => NH3 + Pyruvate | cytosol | 4.2.1.13, 4.3.1.17, 4.3.1.19 | CDC93788.1 or (CDC96664.1 and CDC96665.1) | -
L-Serine:pyruvate aminotransferase | Pyruvate + L-Serine <=> L-Alanine + Hydroxypyruvate | cytosol | 2.6.1.51 | CDC94067.1 | -
L-serine hydro-lyase [adding 1-C-(indol-3-yl)glycerol 3-phosphate; L-tryptophan and glyceraldehyde-3-phosphate-forming] | L-Serine + Indoleglycerol phosphate => H2O + L-Tryptophan + Glyceraldehyde3-phosphate | cytosol | 4.2.1.20 | CDC95229.1 | -
L-serine hydro-lyase (adding homocysteine; L-cystathionine-forming) | L-Serine + Homocysteine => H2O + (2R)-2-azaniumyl-4-{[(2R)-2-azaniumyl-2-carboxylatoethyl]sulfanyl}butanoate | cytosol | 4.2.1.22 | - | -
ATP:L-homoserine O-phosphotransferase | ATP + L-Homoserine => O-Phospho-L-homoserine + ADP + H+ | cytosol | 2.7.1.39 | CDC93398.1 | -
O-phospho-L-homoserine phosphate-lyase (adding water;L-threonine-forming) | H2O + O-Phospho-L-homoserine => Phosphate + L-Threonine | cytosol | 4.2.3.1, 4.2.99.2 | CDC91986.1 | -
L-threonine ammonia-lyase (2-oxobutanoate-forming) | L-Threonine => 2-Oxobutyrate + NH3 | cytosol | 4.3.1.19 | CDC93788.1 | -
O-phospho-L-serine phosphohydrolase | phosphoserine + H2O => Phosphate + L-Serine | cytosol | 3.1.3.3 | CDC93398.1 | -
choline dehydrogenase | Choline + NAD <=> Betaine aldehyde + NADH + H+ | cytosol | 1.1.1.1 | CDC94834.1 | -

Subsystem: Glycine, serine and threonine metabolism